1882754.0 (lanl/friendlyNets): Pentose and glucuronate interconversions
Organism: Clostridium sp. DSM 4029
3 reactions and 3 genes.
The model file names no subsystems; reactions are grouped by the subsystem or pathway that their identifiers have in BiGG, VMH, KEGG or MetaCyc, so a group may be only a fragment of its pathway.

1. ATP:D-xylulose 5-phosphotransferase, EC 2.7.1.17
   D-Lyxulose + ATP → D-Xylulose5-phosphate + ADP + H+  (cytosol)
   Genes: WP_268060860.1

2. UTP:alpha-D-glucose-1-phosphate uridylyltransferase, EC 2.7.7.9
   UTP + Glucose-1-phosphate → PPi + UDP-glucose  (cytosol)
   Genes: WP_268061132.1

3. L-Arabitol:NADP+ 1-oxidoreductase, EC 1.1.1.21
   L-Lyxitol + NADP ⇌ L-Arabinose + NADPH + H+  (cytosol)
   Genes: WP_268060934.1